One subsystem of KBase model GCF_000017865.1, a genome-scale metabolic model of Pseudothermotoga lettingae TMO: 5 reactions and 6 genes.
The model file names no subsystems; reactions are grouped by the subsystem or pathway that their identifiers have in BiGG, VMH, KEGG or MetaCyc, so a group may be only a fragment of its pathway.

- 2-Oxo-6-aminocaproate → H2O + H+ + delta1-Piperideine-2-carboxylate in the cytosol. 6-Amino-2-oxohexanoate cyclation, no gene assigned. KEGG R04175.
- L-Lysine ⇌ L-beta-Lysine in the cytosol. L-Lysine 2,3-aminomutase (EC 5.4.3.2), encoded by TLET_RS02500. KEGG R00461.
- L-beta-Lysine ⇌ (3S,5S)-3,5-Diaminocaproate in the cytosol. (3S)-3,6-Diaminohexanoate 5,6-aminomutase (EC 5.4.3.3), encoded by TLET_RS08800 or TLET_RS08795. KEGG R03275.
- NADH + H+ + Crotonyl-CoA → NAD + Butyryl-CoA in the cytosol. Butanoyl-CoA:(acceptor) 2,3-oxidoreductase (EC 1.3.1.44, 1.3.8.1), encoded by TLET_RS09405. KEGG R01171.
- Butyryl-CoA + Acetoacetate ⇌ Butyrate + Acetoacetyl-CoA in the cytosol. Butanoyl-CoA:acetoacetate CoA-transferase (EC 2.8.3.9), encoded by TLET_RS07995 or TLET_RS07990. KEGG R01365.

Genes: TLET_RS02500, TLET_RS07995, TLET_RS07990, TLET_RS09405, TLET_RS08800, TLET_RS08795

Subsystem: Lysine degradation